AGORA2 Streptococcus mutans 11A1: genome-scale metabolic model of Streptococcus mutans 11A1 (version 2.01)
AGORA2 reconstructs the metabolism of human-associated microbes: drafts from KBase/ModelSEED refined with the DEMETER pipeline (Heinken et al. 2023, PMID 36658342).

The model has 1381 reactions, 1342 metabolites and 878 genes. Metabolites by compartment: cytosol 1184, extracellular space 158.

Subsystems (reactions, genes):
- Exchange/demand reaction: 169, 123
- Transport, extracellular: 151, 105
- Glycerophospholipid metabolism: 130, 35
- Fatty acid synthesis: 105, 6
- Cell wall biosynthesis: 61, 35
- Nucleotide interconversion: 55, 46
- Glycolysis/gluconeogenesis: 30, 49
- Valine, leucine, and isoleucine metabolism: 27, 20
- Xenobiotics metabolism: 27, 17
- Folate metabolism: 26, 28
- Methionine and cysteine metabolism: 25, 32
- Pyrimidine synthesis: 22, 16
- Arginine and proline metabolism: 21, 23
- Starch and sucrose metabolism: 20, 15
- Peptide metabolism: 18, 3
- Purine catabolism: 17, 18
- Pyruvate metabolism: 17, 28
- Ubiquinone and other terpenoid-quinone biosynthesis: 16, 2
- Tryptophan metabolism: 15, 16
- Flavonoid, isoflavonoid, and polyphenol metabolism: 15, 12
- Glycine, serine, alanine, and threonine metabolism: 15, 15
- Histidine metabolism: 15, 17
- Pyrimidine catabolism: 15, 15
- Fructose and mannose metabolism: 14, 24
- NAD metabolism: 14, 15
- Phenylalanine metabolism: 13, 19
- Pentose phosphate pathway: 13, 16
- Pentose and glucuronate interconversions: 12, 15
- Aminosugar metabolism: 12, 16
- Lysine metabolism: 11, 12
- Galactose metabolism: 11, 18
- Plant polysaccharide degradation: 11, 5
- Purine synthesis: 11, 11
- CoA synthesis: 10, 10
- Vitamin B12 metabolism: 10, 1
- Fatty acid oxidation: 10, 7
- Propanoate metabolism: 8, 15
- Urea cycle: 8, 7
- Citric acid cycle: 8, 11
- Alanine and aspartate metabolism: 8, 9
- Glutamate metabolism: 8, 12
- Reactions with no subsystem: 8, 12
- Vitamin B6 metabolism: 7, 8
- Sulfur metabolism: 7, 11
- Heme synthesis: 7, 2
- Squalene and cholesterol synthesis: 7, 14
- Terpenoid backbone biosynthesis: 6, 3
- Vitamin B2 metabolism: 6, 10
- Miscellaneous: 6, 10
- Inositol phosphate metabolism: 6, 6
- Thiamine metabolism: 6, 8
- Tyrosine metabolism: 5, 13
- Beta-alanine metabolism: 5, 9
- Butanoate metabolism: 5, 9
- Glutathione metabolism: 5, 8
- N-glycan degradation: 5, 3
- O-glycan degradation: 5, 2
- Nucleotide salvage pathway: 4, 7
- Drug metabolism: 4, 3
- Nucleotide sugar metabolism: 4, 8
- Tetrahydrobiopterin metabolism: 4, 5
- Cholesterol metabolism: 4, 3
- Lipopolysaccharide biosynthesis: 4, 6
- Vitamin A metabolism: 4, 5
- Unassigned: 4, 9
- Sphingolipid metabolism: 3, 1
- Biotin metabolism: 3, 5
- Ascorbate and aldarate metabolism: 3, 4
- Glyoxylate and dicarboxylate metabolism: 3, 4
- Benzoate degradation: 2, 3
- Zeatin biosynthesis: 2, 2
- Atrazine degradation: 2, 2
- C5-branched dibasic acid metabolism: 2, 3
- Methane metabolism: 2, 1
- Bile acid metabolism: 2, 1
- tRNA Charging: 2, 1
- Histone phosphorylation: 2, 6
- Limonene and pinene degradation: 2, 2
- ROS detoxification: 2, 3
- Taurine and hypotaurine metabolism: 2, 2
- Carbon fixation pathways in prokaryotes: 1, 1
- Steroid metabolism: 1, 1
- Aminobenzoate degradation: 1, 1
- Toluene degradation: 1, 1
- Geraniol degradation: 1, 2
- Biosynthesis of siderophore group nonribosomal peptides: 1, 2
- Primary amine metabolism: 1, 1
- Cyanoamino acid metabolism: 1, 2
- Oxidative phosphorylation: 1, 2
- Lipoate metabolism: 1, 1
- Carbon fixation in photosynthetic organisms: 1, 1
- Selenoamino acid metabolism: 1, 2
- Others: 1, 3
- CoA catabolism: 1, 1
- Bile acid synthesis: 1, 2